One subsystem of Lactobacillus rhamnosus strain CNCM-I-3698 (Tjmoutinho/Lactobacillus), a genome-scale metabolic model of Lacticaseibacillus rhamnosus: 10 reactions and 6 genes.
The model file names no subsystems; reactions are grouped by the subsystem or pathway that their identifiers have in BiGG, VMH, KEGG or MetaCyc, so a group may be only a fragment of its pathway.

1. CoA:apo-[acyl-carrier-protein] pantetheinephosphotransferase, EC 2.7.8.-, 2.7.8.7
   CoA + apo-ACP <=> Adenosine 3-5-bisphosphate + ACP  (cytosol)
   Genes: 47715__SBML_DOTZSBML_DOT__peg_._296

2. ATP:pantothenate 4'-phosphotransferase, EC 2.7.1.33
   ATP + PAN <=> ADP + H+ + 4-phosphopantothenate  (cytosol)
   Genes: 47715__SBML_DOTZSBML_DOT__peg_._2408 or 47715__SBML_DOTZSBML_DOT__peg_._2408

3. (R)-4'-Phosphopantothenate:L-cysteine ligase, EC 6.3.2.5
   CTP + L-Cysteine + 4-phosphopantothenate => PPi + CMP + 2 H+ + (R)-4'-Phosphopantothenoyl-L-cysteine  (cytosol)
   Genes: 47715__SBML_DOTZSBML_DOT__peg_._881

4. ATP:pantothenate 4'-phosphotransferase, EC 2.7.1.33
   ATP + N-Pantothenoylcysteine <=> ADP + H+ + (R)-4'-Phosphopantothenoyl-L-cysteine  (cytosol)
   Genes: 47715__SBML_DOTZSBML_DOT__peg_._2408

5. N-[(R)-4'-Phosphopantothenoyl]-L-cysteine carboxy-lyase, EC 4.1.1.36
   H+ + (R)-4'-Phosphopantothenoyl-L-cysteine => CO2 + Phosphopantetheine  (cytosol)
   Genes: 47715__SBML_DOTZSBML_DOT__peg_._881 and 47715__SBML_DOTZSBML_DOT__peg_._881

6. ATP:pantetheine-4'-phosphate adenylyltransferase, EC 2.7.7.3
   ATP + Phosphopantetheine <=> PPi + Dephospho-CoA  (cytosol)
   Genes: 47715__SBML_DOTZSBML_DOT__peg_._1434

7. ATP:dephospho-CoA 3'-phosphotransferase, EC 2.7.1.24
   ATP + Dephospho-CoA => ADP + CoA + H+  (cytosol)
   Genes: 47715__SBML_DOTZSBML_DOT__peg_._962

8. ATP:pantothenate 4'-phosphotransferase, EC 2.7.1.33, 2.7.1.34
   ATP + Pantetheine <=> ADP + H+ + Phosphopantetheine  (cytosol)
   Genes: 47715__SBML_DOTZSBML_DOT__peg_._2408

9. (R)-4'-Phosphopantothenate:L-cysteine ligase, EC 6.3.2.5, 6.3.2.51
   ATP + L-Cysteine + 4-phosphopantothenate => PPi + AMP + 2 H+ + (R)-4'-Phosphopantothenoyl-L-cysteine  (cytosol)
   Genes: 47715__SBML_DOTZSBML_DOT__peg_._881

10. 5,10-Methylenetetrahydrofolate:3-methyl-2-oxobutanoate hydroxymethyltransferase, EC 2.1.2.11
   H2O + 3-Methyl-2-oxobutanoate + 5-10-Methylenetetrahydrofolate <=> Tetrahydrofolate + 2-Dehydropantoate  (cytosol)
   Genes: 47715__SBML_DOTZSBML_DOT__peg_._1010

Genes: 47715__SBML_DOTZSBML_DOT__peg_._881, 47715__SBML_DOTZSBML_DOT__peg_._962, 47715__SBML_DOTZSBML_DOT__peg_._1434, 47715__SBML_DOTZSBML_DOT__peg_._296, 47715__SBML_DOTZSBML_DOT__peg_._2408, 47715__SBML_DOTZSBML_DOT__peg_._1010

Subsystem: Pantothenate and CoA biosynthesis